Path2Models BMID000000141533: Starch and sucrose metabolism
Organism: Rickettsia canadensis (strain McKiel)
4 reactions and 2 genes.
The model assigns no subsystems; reactions are grouped by the KEGG pathway of their KEGG reaction, so a group may be only a fragment of its pathway. Arrows are two-way because the pipeline did not curate directions.

reaction | equation | compartment | EC | gene rule | PMID
MNXR14507_i: cellobiose glucohydrolase | H2O + cellobiose ⇌ 2 beta-D-glucose | intracellular | 3.2.1.21 | A1E_04685 | -
MNXR35780_i: 1,4-beta-D-Glucan glucohydrolase | H2O + Cellulose ⇌ beta-D-glucose + Cellulose | intracellular | 3.2.1.21 | A1E_04685 | -
MNXR59493_i: D-Glucoside glucohydrolase | H2O + D-glucoside ⇌ a primary alcohol + alpha-D-glucose | intracellular | 3.2.1.21 | A1E_04685 | -
MNXR24865_i: UDP-glucose:NAD+ 6-oxidoreductase | H2O + UDP-D-glucose(2-) + 2 NAD(+) ⇌ 3 H(+) + 2 NADH(2-) + UDP-alpha-D-glucuronate(3-) | intracellular | 1.1.1.22 | A1E_04980 | -

Genes: A1E_04685, A1E_04980